AGORA 1.03 Tropheryma whipplei str. Twist: Valine, leucine, and isoleucine metabolism
Organism: Tropheryma whipplei str. Twist
20 reactions and 12 genes.

1. 3-methylbutanoyl-CoA:enzyme N6-(dihydrolipoyl)lysine (3MEBCOADH)
   dihydrolipoamide + Isovaleryl-CoA ⇌ S-(2-Methylbutanoyl)-dihydrolipoamide + CoA  (cytosol)
   Genes: g.338.peg.530 or g.338.peg.394

2. (S)-2-methylbutanoyl-CoA:enzyme N6-(dihydrolipoyl)lysine S-(2-methylbutanoyl)transferase (2MEBCOADH)
   2-methylbutanoyl-CoA(4-) + dihydrolipoamide ⇌ S-(2-Methylbutanoyl)-dihydrolipoamide + CoA  (cytosol)
   Genes: g.338.peg.394 or g.338.peg.530

3. dihydroxy-acid dehydratase (2,3-dihydroxy-3-methylbutanoate) (DHAD1), EC 4.2.1.9
   (R)-2,3-Dihydroxy-3-methylbutanoate → 3-methyl-2-oxobutanoate + H2O  (cytosol)
   Genes: 203267.1.peg.204

4. 2-oxoisovalerate dehydrogenase (acylating; 3-methyl-2-oxobutanoate) (OIVD2), EC 1.2.1.25
   3-methyl-2-oxobutanoate + CoA + NAD+ → CO2 + isobutyryl-CoA(4-) + NADH  (cytosol)

5. 2-methylpropanoyl-coa[c]:enzyme N6-(dihydrolipoyl)lysine (DHLCOALT)
   dihydrolipoamide + isobutyryl-CoA(4-) ⇌ S-(2-Methylpropanoyl)-dihydrolipoamide + CoA  (cytosol)
   Genes: g.338.peg.394 or g.338.peg.530

6. Valine Transaminase (VALTA), EC 2.6.1.42, 2.6.1.6
   2-Oxoglutarate + L-valine ⇌ 3-methyl-2-oxobutanoate + L-glutamate(1-)  (cytosol)
   Genes: 203267.1.peg.208

7. Isoleucine Transaminase (ILETA), EC 2.6.1.42
   2-Oxoglutarate + L-isoleucine ⇌ 3-methyl-2-oxopentanoate + L-glutamate(1-)  (cytosol)
   Genes: 203267.1.peg.208

8. 2-oxoisovalerate dehydrogenase (acylating; 3-methyl-2-oxopentanoate) (OIVD3), EC 1.2.1, 1.2.1.25
   3-methyl-2-oxopentanoate + CoA + NAD+ → 2-methylbutanoyl-CoA(4-) + CO2 + NADH  (cytosol)
   Genes: unknown gene

9. Leucine Transaminase (LEUTA), EC 2.6.1.42, 2.6.1.6, 2.6.1.67
   2-Oxoglutarate + L-leucine ⇌ 4-methyl-2-oxopentanoate + L-glutamate(1-)  (cytosol)
   Genes: 203267.6.peg.335

10. ketol-acid reductoisomerase (2,3-dihydroxy-3-methylbutanoate) (KARA1), EC 1.1.1.383, 1.1.1.86
   (R)-2,3-Dihydroxy-3-methylbutanoate + NADP+ ⇌ (S)-2-Acetolactate + H+ + NADPH  (cytosol)
   Genes: 203267.1.peg.207

11. 2-Acetolactate pyruvate-lyase (carboxylating) (ACLS_b), EC 2.2.1.6
   (S)-2-Acetolactate + Thiamine diphosphate ⇌ Hydroxy ethyl Thiamin diphosphate + pyruvate  (cytosol)
   Genes: 203267.1.peg.205 or 203267.1.peg.206

12. (S)-2-Aceto-2-hydroxybutanoate pyruvate-lyase (carboxylating) (ACHBPL)
   2-Oxobutanoate + Hydroxy ethyl Thiamin diphosphate ⇌ (S)-2-Aceto-2-hydroxybutanoate + Thiamine diphosphate  (cytosol)
   Genes: 203267.1.peg.205 or 203267.1.peg.206

13. (S)-2-Aceto-2-hydroxybutanoate isomerase (2AHBUTI)
   (S)-2-Aceto-2-hydroxybutanoate ⇌ (R)-3-Hydroxy-3-methyl-2-oxopentanoate  (cytosol)
   Genes: g.338.peg.257 or g.338.peg.257

14. (R)-2,3-Dihydroxy-3-methylpentanoate:NADP+ oxidoreductase (23DHMPO)
   (R)-2,3-Dihydroxy-3-methylpentanoate + NADP+ ⇌ (R)-3-Hydroxy-3-methyl-2-oxopentanoate + H+ + NADPH  (cytosol)
   Genes: g.338.peg.257 or g.338.peg.257

15. ketol-acid reductoisomerase (2-Acetolactate) (KARA2), EC 1.1.1.86
   (S)-2-Aceto-2-hydroxybutanoate + H+ + NADPH ⇌ (R)-2,3-Dihydroxy-3-methylpentanoate + NADP+  (cytosol)
   Genes: 203267.1.peg.207

16. Dihydroxy-acid dehydratase (2,3-dihydroxy-3-methylpentanoate) (DHAD2), EC 4.2.1.9
   (R)-2,3-Dihydroxy-3-methylpentanoate → 3-methyl-2-oxopentanoate + H2O  (cytosol)
   Genes: 203267.1.peg.204

17. pyruvatethiamin diphosphate acetaldehydetransferase (ACLS_a)
   H+ + pyruvate + Thiamine diphosphate → CO2 + Hydroxy ethyl Thiamin diphosphate  (cytosol)
   Genes: 203267.1.peg.205 or 203267.1.peg.206

18. Lipoamide synthase (LPAMS)
   S-Acetyldihydrolipoamide + Thiamine diphosphate → Hydroxy ethyl Thiamin diphosphate + lipoamide  (cytosol)
   Genes: g.338.peg.75 or (g.338.peg.699 and g.338.peg.301)

19. (S)-2-Acetolactate isomerase (ALACI)
   (S)-2-Acetolactate ⇌ 2-Oxo-3-hydroxyisovalerate  (cytosol)
   Genes: g.338.peg.257

20. ketol-acid reductoisomerase (2,3-dihydroxy-3-methylbutanoate) (KARA3)
   (R)-2,3-Dihydroxy-3-methylbutanoate + NADP+ ⇌ 2-Oxo-3-hydroxyisovalerate + H+ + NADPH  (cytosol)
   Genes: 203267.1.peg.207